Pentose and glucuronate interconversions in an organism or community that the file does not name
Subsystem of BF_LR (itsamit/BovineGut), a genome-scale metabolic model of an organism or community that the file does not name. It holds 25 reactions and 26 genes.
The model file names no subsystems; reactions are grouped by the subsystem or pathway that their identifiers have in BiGG, VMH, KEGG or MetaCyc, so a group may be only a fragment of its pathway.

reaction | equation | compartment | EC | gene rule | PMID
rxn01114_c0bf: ATP:D-ribulose 5-phosphotransferase | D-Ribulose + ATP ⇌ ADP + H+ + D-Ribulose5-phosphate | c0bf | 2.7.1.16, 2.7.1.47 | fig|6666666.1032887.peg.896 | -
rxn01292_c0bf: L Arabinose aldose ketose isomerase | L-Arabinose ⇌ L-Ribulose | c0bf | 5.3.1.4 | fig|6666666.1032887.peg.897 or fig|6666666.1032887.peg.3019 | -
rxn01763_c0bf: ATP:L-ribulose 5-phosphotransferase | ATP + L-Ribulose ⇌ ADP + H+ + L-ribulose-5-phosphate | c0bf | 2.7.1.16 | fig|6666666.1032887.peg.896 | -
rxn04082_c0bf: L-ribulose-5-phosphate 4-epimerase | L-ribulose-5-phosphate ⇌ D-Xylulose5-phosphate | c0bf | 5.1.3.4 | fig|6666666.1032887.peg.895 or fig|6666666.1032887.peg.3023 | -
rxn01199_c0bf: ATP:D-xylulose 5-phosphotransferase | D-Lyxulose + ATP ⇌ D-Xylulose5-phosphate + ADP + H+ | c0bf | 2.7.1.17 | fig|6666666.1032887.peg.3385 or fig|6666666.1032887.peg.2826 | -
rxn02321_c0bf: L-ribulose-5-phosphate 3-epimerase | L-ribulose-5-phosphate ⇌ L-Xylulose 5-phosphate | c0bf | 5.-.-.-, 5.1.3.1, 5.1.3.22 | fig|6666666.1032887.peg.2123 | -
rxn01044_c0bf: D xylose aldose ketose isomerase | Xylose ⇌ D-Lyxulose | c0bf | 5.3.1.5 | fig|6666666.1032887.peg.1136 | -
rxn00213_c0bf: UTP:alpha-D-glucose-1-phosphate uridylyltransferase | UTP + Glucose-1-phosphate ⇌ PPi + UDP-glucose | c0bf | 2.7.7.9 | fig|6666666.1032887.peg.3903 | -
rxn00211_c0bf: UDP glucose NAD plus 6 oxidoreductase | UDP-glucose + H2O + 2 NAD ⇌ UDPglucuronate + 2 NADH + 3 H+ | c0bf | 1.1.1.22 | fig|6666666.1032887.peg.1604 | -
rxn01457_c0bf: D Galacturonate aldose ketose isomerase | D-Galacturonate ⇌ D-Tagaturonate | c0bf | 5.3.1.12 | fig|6666666.1032887.peg.2021 | -
rxn01857_c0bf: D-Altronate:NAD+ 3-oxidoreductase | D-Altronate + NAD ⇌ NADH + H+ + D-Tagaturonate | c0bf | 1.1.1.58 | fig|6666666.1032887.peg.4023 | -
rxn01390_c0bf: ATP L xylulose 1 phosphotransferase | L-Lyxulose + ATP ⇌ L-Xylulose 1-phosphate + ADP + H+ | c0bf | 2.7.1.5 | fig|6666666.1032887.peg.516 | -
rxn01308_c0bf: L xylulose 1 phosphate glycolaldehyde lyase glycerone phosphate forming | L-Xylulose 1-phosphate ⇌ Glycerone-phosphate + Glycolaldehyde | c0bf | 4.1.2.19 | fig|6666666.1032887.peg.1996 | -
rxn01775_c0bf: D-Mannonate:NAD+ 5-oxidoreductase | D-Mannonate + NAD ⇌ D-Fructuronate + NADH + H+ | c0bf | 1.1.1.57 | fig|6666666.1032887.peg.1767 | -
rxn01080_c0bf: D glucuronate aldose ketose isomerase | Glucuronate ⇌ D-Fructuronate | c0bf | 5.3.1.12 | fig|6666666.1032887.peg.2021 | -
rxn03885_c0bf: D-mannonate hydro-lyase | D-Mannonate → H2O + 2-keto-3-deoxygluconate | c0bf | 4.2.1.8 | fig|6666666.1032887.peg.1768 | -
rxn01124_c0bf: 2-Dehydro-3-deoxy-D-gluconate:NAD+ 5-oxidoreductase | 2-keto-3-deoxygluconate + NAD ⇌ 2,5-Diketo-3-deoxy-D-gluconate + NADH + H+ | c0bf | 1.1.1.125, 1.1.1.127 | fig|6666666.1032887.peg.762 or fig|6666666.1032887.peg.762 | -
rxn01044_c0lr: D xylose aldose ketose isomerase | Xylose ⇌ D-Lyxulose | c0lr | 5.3.1.5 | fig|6666666.1104740.peg.943 | -
rxn00213_c0lr: UTP:alpha-D-glucose-1-phosphate uridylyltransferase | UTP + Glucose-1-phosphate ⇌ PPi + UDP-glucose | c0lr | 2.7.7.9 | fig|6666666.1104740.peg.2029 | -
rxn00211_c0lr: UDP glucose NAD plus 6 oxidoreductase | UDP-glucose + H2O + 2 NAD ⇌ UDPglucuronate + 2 NADH + 3 H+ | c0lr | 1.1.1.22 | fig|6666666.1104740.peg.1679 | -
rxn05122_c0lr: rxn05122 | Digalacturonate + H2O ⇌ 2 D-Galacturonate | c0lr | 3.2.1.67 | fig|6666666.1104740.peg.2127 | -
rxn02321_c0lr: L-ribulose-5-phosphate 3-epimerase | L-ribulose-5-phosphate ⇌ L-Xylulose 5-phosphate | c0lr | 5.-.-.-, 5.1.3.1, 5.1.3.22 | fig|6666666.1104740.peg.7 | -
rxn01291_c0lr: L-Arabitol:NADP+ 1-oxidoreductase | L-Lyxitol + NADP ⇌ NADPH + H+ + L-Arabinose | c0lr | 1.1.1.21 | fig|6666666.1104740.peg.777 | -
rxn01292_c0lr: L Arabinose aldose ketose isomerase | L-Arabinose ⇌ L-Ribulose | c0lr | 5.3.1.4 | fig|6666666.1104740.peg.1414 | -
rxn01308_c0lr: L xylulose 1 phosphate glycolaldehyde lyase glycerone phosphate forming | L-Xylulose 1-phosphate ⇌ Glycerone-phosphate + Glycolaldehyde | c0lr | 4.1.2.19 | fig|6666666.1104740.peg.1553 | -

Genes: fig|6666666.1032887.peg.1604, fig|6666666.1032887.peg.3385, fig|6666666.1032887.peg.2826, fig|6666666.1032887.peg.895, fig|6666666.1032887.peg.3023, fig|6666666.1032887.peg.896, fig|6666666.1032887.peg.897, fig|6666666.1032887.peg.3019, fig|6666666.1032887.peg.1136, fig|6666666.1032887.peg.3903, fig|6666666.1032887.peg.762, fig|6666666.1032887.peg.2021, fig|6666666.1032887.peg.4023, fig|6666666.1032887.peg.516, fig|6666666.1032887.peg.2123, fig|6666666.1032887.peg.1767, fig|6666666.1032887.peg.1768, fig|6666666.1032887.peg.1996, fig|6666666.1104740.peg.1679, fig|6666666.1104740.peg.1414, fig|6666666.1104740.peg.943, fig|6666666.1104740.peg.2029, fig|6666666.1104740.peg.2127, fig|6666666.1104740.peg.7, fig|6666666.1104740.peg.777, fig|6666666.1104740.peg.1553